Metabolic pathways - Vidua macroura (Pin-tailed whydah) (part 9 of 9)
KEGG pathway vmc01100
Organism: Vidua macroura (Pin-tailed whydah) (Eukaryotes > Animals > Birds > Passeriformes)
Projected from a reference pathway through KEGG orthologs, so not all of it need apply to this organism.
Only part of this genome's gene assignments is listed here.

## Further reactions
* Protein N6-methyl-L-lysine <=> Protein N6,N6-dimethyl-L-lysine. S-Adenosyl-L-methionine + Protein N6-methyl-L-lysine <=> S-Adenosyl-L-homocysteine + Protein N6,N6-dimethyl-L-lysine (R04866, EC 2.1.1.354, 2.1.1.355, 2.1.1.356, 2.1.1.357, 2.1.1.360). Catalysed by [histone H3]-lysine4 N-trimethyltransferase ASH1L: ASH1L; [histone H3]-lysine4 N-trimethyltransferase MLL1: KMT2A; [histone H3]-lysine4 N-trimethyltransferase MLL3: KMT2C; [histone H3]-lysine4 N-trimethyltransferase MLL5: KMT2E; [histone H3]-lysine4 N-trimethyltransferase SETD1: SETD1B; [histone H3]-lysine36 N-dimethyltransferase NSD2: NSD2; [histone H3]-lysine4/36 N-trimethyltransferase SMYD: SMYD3, SMYD2, SMYD1; [histone H3]-lysine79 N-trimethyltransferase: DOT1L; [histone H3]-lysine27 N-trimethyltransferase EZH2: EZH2; [histone H3]-lysine9 N-trimethyltransferase PRDM2: PRDM2; [histone H3]-lysine36 N-dimethyltransferase SETMAR: 128813868; [histone H3]-lysine36 N-dimethyltransferase NSD1: NSD1; [histone H3]-lysine27 N-trimethyltransferase EZH1: EZH1.
* Protein N6,N6-dimethyl-L-lysine <=> Protein N6,N6,N6-trimethyl-L-lysine. S-Adenosyl-L-methionine + Protein N6,N6-dimethyl-L-lysine <=> S-Adenosyl-L-homocysteine + Protein N6,N6,N6-trimethyl-L-lysine (R04867, EC 2.1.1.354, 2.1.1.355, 2.1.1.356, 2.1.1.360, 2.1.1.366). Catalysed by [histone H3]-lysine4 N-trimethyltransferase ASH1L: ASH1L; [histone H3]-lysine4 N-trimethyltransferase MLL1: KMT2A; [histone H3]-lysine4 N-trimethyltransferase MLL3: KMT2C; [histone H3]-lysine4 N-trimethyltransferase MLL5: KMT2E; [histone H3]-N6,N6-dimethyl-lysine9 N-methyltransferase: SETDB1 (128820589); [histone H3]-lysine4 N-trimethyltransferase SETD1: SETD1B; [histone H3]-lysine36 N-dimethyltransferase NSD2: NSD2; [histone H3]-lysine4/36 N-trimethyltransferase SMYD: SMYD3, SMYD2, SMYD1; [histone H3]-lysine79 N-trimethyltransferase: DOT1L; [histone H3]-lysine27 N-trimethyltransferase EZH2: EZH2; [histone H3]-lysine9 N-trimethyltransferase PRDM2: PRDM2; [histone H3]-lysine36 N-dimethyltransferase NSD1: NSD1; [histone H3]-lysine27 N-trimethyltransferase EZH1: EZH1.
* Glutaminyl-tRNA <=> L-Glutamyl-tRNA(Gln). Glutaminyl-tRNA + L-Glutamate + Orthophosphate + ADP <=> L-Glutamyl-tRNA(Gln) + L-Glutamine + ATP + H2O (R03905, EC 6.3.5.7). Catalysed by aspartyl-tRNA(Asn)/glutamyl-tRNA(Gln) amidotransferase subunit B: GATB (128806833).
* Chondroitin <=> Dermatan (R04104, EC 5.1.3.19). Catalysed by chondroitin-glucuronate 5-epimerase: DSE (128805409), DSEL (128816191).
* 3-Hydroxyisovaleryl-CoA <=> 3-Methylcrotonyl-CoA. 3-Hydroxyisovaleryl-CoA <=> 3-Methylcrotonyl-CoA + H2O (R04137, EC 4.2.1.17). Catalysed by enoyl-CoA hydratase: ECHS1; enoyl-CoA hydratase / 3-hydroxyacyl-CoA dehydrogenase / 3,2-trans-enoyl-CoA isomerase: EHHADH; enoyl-CoA hydratase / long-chain 3-hydroxyacyl-CoA dehydrogenase: HADHA.
* 2-Acyl-1-alkyl-sn-glycero-3-phosphate <=> 1-Alkyl-2-acylglycerol. 2-Acyl-1-alkyl-sn-glycero-3-phosphate + H2O <=> 1-Alkyl-2-acylglycerol + Orthophosphate (R04162, EC 3.1.3.4). Catalysed by phospholipid phosphatase: PLPP3, PLPP2, PLPP1.
* alpha-D-Galactosyl-(1->4)-beta-D-galactosyl-(1->4)-beta-D-glucosyl-(1<->1)-ceramide <=> Lactosylceramide. alpha-D-Galactosyl-(1->4)-beta-D-galactosyl-(1->4)-beta-D-glucosyl-(1<->1)-ceramide + H2O <=> D-Galactose + Lactosylceramide (R03618, EC 3.2.1.22). Catalysed by alpha-galactosidase: GLA.
* (2S,3S)-3-Hydroxy-2-methylbutanoyl-CoA <=> 2-Methylacetoacetyl-CoA. (2S,3S)-3-Hydroxy-2-methylbutanoyl-CoA + NAD+ <=> 2-Methylacetoacetyl-CoA + NADH + H+ (R04203, EC 1.1.1.178, 1.1.1.35). Catalysed by 3-hydroxyacyl-CoA dehydrogenase: HADH; enoyl-CoA hydratase / 3-hydroxyacyl-CoA dehydrogenase / 3,2-trans-enoyl-CoA isomerase: EHHADH; 3-hydroxyacyl-CoA dehydrogenase / 3-hydroxy-2-methylbutyryl-CoA dehydrogenase: HSD17B10 (128821025).
* (2S,3S)-3-Hydroxy-2-methylbutanoyl-CoA <=> 2-Methylbut-2-enoyl-CoA. (2S,3S)-3-Hydroxy-2-methylbutanoyl-CoA <=> 2-Methylbut-2-enoyl-CoA + H2O (R04204, EC 4.2.1.17). Catalysed by enoyl-CoA hydratase: ECHS1; enoyl-CoA hydratase / 3-hydroxyacyl-CoA dehydrogenase / 3,2-trans-enoyl-CoA isomerase: EHHADH; enoyl-CoA hydratase / long-chain 3-hydroxyacyl-CoA dehydrogenase: HADHA.
* 2-Methylbut-2-enoyl-CoA <=> (S)-2-Methylbutanoyl-CoA. (S)-2-Methylbutanoyl-CoA + Acceptor <=> 2-Methylbut-2-enoyl-CoA + Reduced acceptor (R03172, EC 1.3.8.1, 1.3.8.5, 1.3.8.7). Catalysed by butyryl-CoA dehydrogenase: ACADS; acyl-CoA dehydrogenase: 128802622, ACADM; short-chain 2-methylacyl-CoA dehydrogenase: ACADSB.
* CMP-2-aminoethylphosphonate <=> Diacylglyceryl-2-aminoethylphosphonate. CMP-2-aminoethylphosphonate + 1,2-Diacyl-sn-glycerol <=> CMP + Diacylglyceryl-2-aminoethylphosphonate (R04920, EC 2.7.8.1). Catalysed by choline/ethanolamine phosphotransferase: CEPT1.
* O-1-Alk-1-enyl-2-acyl-sn-glycero-3-phosphoethanolamine <=> 1-Alkyl-2-acylglycerophosphoethanolamine. 1-Alkyl-2-acylglycerophosphoethanolamine + 2 Ferrocytochrome b5 + Oxygen + 2 H+ <=> O-1-Alk-1-enyl-2-acyl-sn-glycero-3-phosphoethanolamine + 2 Ferricytochrome b5 + 2 H2O (R04571, EC 1.14.19.77). Catalysed by plasmanylethanolamine desaturase: PEDS1 (128815741).
* O-1-Alk-1-enyl-2-acyl-sn-glycero-3-phosphoethanolamine <=> 1-Alkenyl-2-acylglycerol. O-1-Alk-1-enyl-2-acyl-sn-glycero-3-phosphoethanolamine + CMP <=> 1-Alkenyl-2-acylglycerol + CDP-ethanolamine (R07384, EC 2.7.8.1). Catalysed by choline/ethanolamine phosphotransferase: CEPT1.
* O-1-Alk-1-enyl-2-acyl-sn-glycero-3-phosphoethanolamine <=> 2-Acyl-1-(1-alkenyl)-sn-glycero-3-phosphate. O-1-Alk-1-enyl-2-acyl-sn-glycero-3-phosphoethanolamine + H2O <=> 2-Acyl-1-(1-alkenyl)-sn-glycero-3-phosphate + Ethanolamine (R07385, EC 3.1.4.4). Catalysed by phospholipase D1/2: PLD1; phospholipase D3/4: PLD4.
* Phosphatidylinositol-3,4,5-trisphosphate <=> 1-Phosphatidyl-D-myo-inositol 4,5-bisphosphate. Phosphatidylinositol-3,4,5-trisphosphate + H2O <=> 1-Phosphatidyl-D-myo-inositol 4,5-bisphosphate + Orthophosphate (R04513, EC 3.1.3.67). Catalysed by phosphatidylinositol-3,4,5-trisphosphate 3-phosphatase and dual-specificity protein phosphatase PTEN: PTEN.
* Phosphatidylinositol-3,4,5-trisphosphate <=> 1-Phosphatidyl-D-myo-inositol 4,5-bisphosphate. ATP + 1-Phosphatidyl-D-myo-inositol 4,5-bisphosphate <=> ADP + Phosphatidylinositol-3,4,5-trisphosphate (R04545, EC 2.7.1.153). Catalysed by phosphatidylinositol-4,5-bisphosphate 3-kinase catalytic subunit alpha/beta/delta: PIK3CB (128812182), PIK3CA (128812445), PIK3CD (128818206); phosphatidylinositol-4,5-bisphosphate 3-kinase catalytic subunit gamma: PIK3CG (128807483).
* D-Galactosyl-N-acetyl-D-galactosaminyl-(N-acetylneuraminyl)-D-galactosyl-D-glucosylceramide <=> N-Acetyl-D-galactosaminyl-(N-acetylneuraminyl)-D-galactosyl-D-glucosylceramide. D-Galactosyl-N-acetyl-D-galactosaminyl-(N-acetylneuraminyl)-D-galactosyl-D-glucosylceramide + H2O <=> N-Acetyl-D-galactosaminyl-(N-acetylneuraminyl)-D-galactosyl-D-glucosylceramide + D-Galactose (R04633, EC 3.2.1.23). Catalysed by beta-galactosidase: GLB1.
* GM3 <=> Lactosylceramide. Lactosylceramide + N-Acetylneuraminate <=> GM3 + H2O (R03491, EC 3.2.1.18). Catalysed by sialidase-2/3/4: NEU3, NEU2.
* 5-Hydroxyindoleacetaldehyde <=> 5-Hydroxyindoleacetate. 5-Hydroxyindoleacetaldehyde + NAD+ + H2O <=> 5-Hydroxyindoleacetate + H+ + NADH (R04903, EC 1.2.1.3). Catalysed by aldehyde dehydrogenase family 9 member A1: ALDH9A1; aldehyde dehydrogenase family 7 member A1: ALDH7A1.
* 5-Hydroxyindoleacetaldehyde <=> 5-Hydroxyindoleacetate. 5-Hydroxyindoleacetaldehyde + Oxygen + H2O <=> 5-Hydroxyindoleacetate + Hydrogen peroxide (R04904, EC 1.2.3.1). Catalysed by aldehyde oxidase: AOX1.
* 5-Hydroxykynurenamine <=> 4,6-Dihydroxyquinoline. 5-Hydroxykynurenamine + H2O + Oxygen <=> 4,6-Dihydroxyquinoline + Ammonia + Hydrogen peroxide + H2O (R04908, EC 1.4.3.4). Catalysed by monoamine oxidase: MAOB, 128803902.
* 5-Hydroxykynurenamine <=> 5-Hydroxykynurenine. 5-Hydroxykynurenamine + CO2 <=> 5-Hydroxykynurenine (R04909, EC 4.1.1.28). Catalysed by aromatic-L-amino-acid/L-tryptophan decarboxylase: DDC.
* Se-Methyl-L-selenocysteine <=> Methaneselenol. Se-Methyl-L-selenocysteine + H2O <=> Pyruvate + Ammonia + Methaneselenol (R09366, EC 4.4.1.13). Catalysed by kynurenine---oxoglutarate transaminase / cysteine-S-conjugate beta-lyase / glutamine---phenylpyruvate transaminase: KYAT3, KYAT1.
* L-Selenocystathionine <=> Selenohomocysteine. L-Selenocystathionine + H2O <=> Selenohomocysteine + Ammonia + Pyruvate (R04941, EC 4.4.1.13). Catalysed by kynurenine---oxoglutarate transaminase / cysteine-S-conjugate beta-lyase / glutamine---phenylpyruvate transaminase: KYAT3, KYAT1.
* D-Urobilinogen <=> Bilirubin beta-diglucuronide. Bilirubin beta-diglucuronide + 2 H2O + 3 Reduced acceptor <=> D-Urobilinogen + 2 D-Glucuronate + 3 Acceptor (R04979, EC 3.2.1.31). Catalysed by beta-glucuronidase: GUSB.
* GA1 <=> GA2. GA1 + H2O <=> GA2 + D-Galactose (R05112, EC 3.2.1.23). Catalysed by beta-galactosidase: GLB1.
* trans-3-Chloroallyl aldehyde <=> trans-3-Chloro-2-propene-1-ol. trans-3-Chloro-2-propene-1-ol + NAD+ <=> trans-3-Chloroallyl aldehyde + NADH + H+ (R05233, EC 1.1.1.1). Catalysed by S-(hydroxymethyl)glutathione dehydrogenase / alcohol dehydrogenase: 128806683.
* cis-3-Chloroallyl aldehyde <=> cis-3-Chloro-2-propene-1-ol. cis-3-Chloro-2-propene-1-ol + NAD+ <=> cis-3-Chloroallyl aldehyde + NADH + H+ (R05234, EC 1.1.1.1). Catalysed by S-(hydroxymethyl)glutathione dehydrogenase / alcohol dehydrogenase: 128806683.
* 1-Phosphatidyl-1D-myo-inositol 3,5-bisphosphate <=> 1-Phosphatidyl-1D-myo-inositol 3-phosphate. ATP + 1-Phosphatidyl-1D-myo-inositol 3-phosphate <=> ADP + 1-Phosphatidyl-1D-myo-inositol 3,5-bisphosphate (R05802, EC 2.7.1.150). Catalysed by 1-phosphatidylinositol-3-phosphate 5-kinase: PIKFYVE (128809867).
* GD1a <=> GM1b. CMP-N-acetylneuraminate + GM1b <=> CMP + GD1a (R05959, EC 2.4.3.7). Catalysed by N-acetylgalactosaminide alpha-2,6-sialyltransferase (sialyltransferase 7D): ST6GALNAC4; N-acetylgalactosaminide alpha-2,6-sialyltransferase (sialyltransferase 7E): ST6GALNAC5 (128811607).
* Forssman antigen <=> Globoside. UDP-N-acetyl-D-galactosamine + Globoside <=> UDP + Forssman antigen (R05965, EC 2.4.1.88). Catalysed by globoside alpha-N-acetylgalactosaminyltransferase: GBGT1.
* Type IA glycolipid <=> IV2Fuc-Lc4Cer. UDP-N-acetyl-D-galactosamine + IV2Fuc-Lc4Cer <=> UDP + Type IA glycolipid (R06167, EC 2.4.1.40). Catalysed by histo-blood group ABO system transferase: 128819659.
* Type II A antigen <=> IV2Fuc-nLc4Cer. UDP-N-acetyl-D-galactosamine + IV2Fuc-nLc4Cer <=> UDP + Type II A antigen (R06187, EC 2.4.1.40). Catalysed by histo-blood group ABO system transferase: 128819659.
* Type IIIH glycolipid <=> Type IIIA glycolipid. UDP-N-acetyl-D-galactosamine + Type IIIH glycolipid <=> UDP + Type IIIA glycolipid (R06197, EC 2.4.1.40). Catalysed by histo-blood group ABO system transferase: 128819659.
* 20-HETE <=> Arachidonate. Arachidonate + [Reduced NADPH---hemoprotein reductase] + Oxygen <=> 20-HETE + [Oxidized NADPH---hemoprotein reductase] + H2O (R07041, EC 1.14.14.80). Catalysed by long-chain fatty acid omega-monooxygenase: 128805952.
* 11H-14,15-EETA <=> 15(S)-HPETE. 15(S)-HPETE <=> 11H-14,15-EETA (R07043, EC 1.14.14.1). Catalysed by cytochrome P450 family 2 subfamily C: 128816748; cytochrome P450 family 2 subfamily J: 128811372.
* 15(S)-HPETE <=> 15H-11,12-EETA (R07042, EC 1.14.14.1). Catalysed by cytochrome P450 family 2 subfamily C: 128816748; cytochrome P450 family 2 subfamily J: 128811372.
* 15H-11,12-EETA <=> 11,12,15-THETA. 15H-11,12-EETA + H2O <=> 11,12,15-THETA (R07044, EC 1.14.14.1). Catalysed by cytochrome P450 family 2 subfamily J: 128811372.
* 11H-14,15-EETA <=> 11,14,15-THETA. 11H-14,15-EETA + H2O <=> 11,14,15-THETA (R07045, EC 1.14.14.1). Catalysed by cytochrome P450 family 2 subfamily J: 128811372.
* 19(S)-HETE <=> Arachidonate. Arachidonate + [Reduced NADPH---hemoprotein reductase] + Oxygen <=> 19(S)-HETE + [Oxidized NADPH---hemoprotein reductase] + H2O (R07046, EC 1.14.14.1, 1.14.14.80). Catalysed by cytochrome P450 family 2 subfamily J: 128811372; long-chain fatty acid omega-monooxygenase: 128805952.
* 9(10)-EpOME <=> Linoleate. Linoleate + Oxygen + NADPH + H+ <=> 9(10)-EpOME + NADP+ + H2O (R07055, EC 1.14.14.1). Catalysed by cytochrome P450 family 2 subfamily C: 128816748; cytochrome P450 family 2 subfamily J: 128811372.
* 12(13)-EpOME <=> Linoleate. Linoleate + Oxygen + NADPH + H+ <=> 12(13)-EpOME + NADP+ + H2O (R07056, EC 1.14.14.1). Catalysed by cytochrome P450 family 2 subfamily C: 128816748; cytochrome P450 family 2 subfamily J: 128811372.
* 1-(1-Alkenyl)-sn-glycero-3-phosphoethanolamine <=> O-1-Alk-1-enyl-2-acyl-sn-glycero-3-phosphoethanolamine. O-1-Alk-1-enyl-2-acyl-sn-glycero-3-phosphoethanolamine + H2O <=> 1-(1-Alkenyl)-sn-glycero-3-phosphoethanolamine + Carboxylate (R07379, EC 3.1.1.4). Catalysed by secretory phospholipase A2: 128803683, PLA2G12A, PLA2G12B, PLA2G10, PLA2G1B, 128818278, 128818282; phospholipase B1, membrane-associated: PLB1; cytosolic phospholipase A2: 128808613, PLA2G4F, 128808995; calcium-independent phospholipase A2: PLA2G6.
* 1-(1-Alkenyl)-sn-glycero-3-phosphoethanolamine <=> 1-(1-Alkenyl)-sn-glycerol. 1-(1-Alkenyl)-sn-glycero-3-phosphoethanolamine + H2O <=> 1-(1-Alkenyl)-sn-glycerol + Ethanolamine phosphate (R07380, EC 3.1.4.-). Catalysed by ectonucleotide pyrophosphatase/phosphodiesterase family member 6: ENPP6 (128806142).
* 1-(1-Alkenyl)-sn-glycero-3-phosphoethanolamine <=> 1-(1-Alkenyl)-sn-glycero-3-phosphate. 1-(1-Alkenyl)-sn-glycero-3-phosphoethanolamine + H2O <=> 1-(1-Alkenyl)-sn-glycero-3-phosphate + Ethanolamine (R07388, EC 3.1.4.39). Catalysed by ectonucleotide pyrophosphatase/phosphodiesterase family member 2: ENPP2 (128811234); lysophospholipase D: GDPD1 (128817369).
* 9-cis-Retinal <=> 9-cis-Retinoic acid. 9-cis-Retinal + Oxygen + H2O <=> 9-cis-Retinoic acid + Hydrogen peroxide (R08384, EC 1.2.3.1). Catalysed by aldehyde oxidase: AOX1.
* 9-cis-Retinal <=> 9-cis-Retinoic acid. 9-cis-Retinal + NAD+ + H2O <=> 9-cis-Retinoic acid + NADH + H+ (R08385, EC 1.2.1.36). Catalysed by retinal dehydrogenase: ALDH1A2, ALDH1A3, ALDH1A1.
* N-Acetyl-D-galactosamine <=> N-Acetyl-alpha-D-galactosamine 1-phosphate. N-Acetyl-D-galactosamine + ATP <=> N-Acetyl-alpha-D-galactosamine 1-phosphate + ADP (R08967, EC 2.7.1.157). Catalysed by N-acetylgalactosamine kinase: GALK2 (128813570).
* Links Long-chain acyl-CoA and CoA. Long-chain acyl-CoA + H2O <=> Long-chain fatty acid + CoA (R09450, EC 3.1.2.2). Catalysed by acyl-coenzyme A thioesterase 1/2/4: 128808704; acyl-coenzyme A thioesterase 7: ACOT7.
* Phosphatidylinositol-3,4,5-trisphosphate <=> 1-Phosphatidyl-1D-myo-inositol 3,4-bisphosphate. Phosphatidylinositol-3,4,5-trisphosphate + H2O <=> 1-Phosphatidyl-1D-myo-inositol 3,4-bisphosphate + Orthophosphate (R09827, EC 3.1.3.36, 3.1.3.86). Catalysed by inositol polyphosphate 5-phosphatase INPP5B/F: OCRL, INPP5B; phosphatidylinositol-3,4,5-trisphosphate 5-phosphatase 1: INPP5D (128812331); phosphatidylinositol-3,4,5-trisphosphate 5-phosphatase 2: INPPL1 (128804177), 128814416; inositol polyphosphate 5-phosphatase INPP5E: INPP5E; synaptojanin: SYNJ1, SYNJ2.
* Leukotriene C4 <=> Leukotriene D4. Leukotriene C4 + H2O <=> Leukotriene D4 + L-Glutamate (R09875, EC 3.4.19.14). Catalysed by gamma-glutamyltranspeptidase / glutathione hydrolase / leukotriene-C4 hydrolase: GGT5, GGT1.
* 2,3-Epoxymenaquinone <=> Menaquinol. 2,3-Epoxymenaquinone + Gla protein + H2O <=> Menaquinol + Gla protein precursor + CO2 + Oxygen (R09991, EC 4.1.1.90). Catalysed by vitamin K-dependent gamma-carboxylase: GGCX.
* 2,3-Epoxymenaquinone <=> Menaquinone. 2,3-Epoxymenaquinone + Dithiothreitol <=> Menaquinone + Oxidized dithiothreitol + H2O (R09992, EC 1.17.4.4). Catalysed by vitamin-K-epoxide reductase (warfarin-sensitive): VKORC1L1.
* N-Acetylaspartylglutamylglutamate <=> N-Acetylaspartylglutamate. N-Acetylaspartylglutamylglutamate + H2O <=> N-Acetylaspartylglutamate + L-Glutamate (R10688, EC 3.4.17.21). Catalysed by glutamate carboxypeptidase II (folate hydrolase 1): 128804045.
* N-Acetylaspartylglutamate <=> N-Acetyl-L-aspartate. N-Acetylaspartylglutamate + H2O <=> N-Acetyl-L-aspartate + L-Glutamate (R10687, EC 3.4.17.21). Catalysed by glutamate carboxypeptidase II (folate hydrolase 1): 128804045.
* Very-long-chain (3R)-3-hydroxyacyl-CoA <=> Very-long-chain 3-oxoacyl-CoA. Very-long-chain (3R)-3-hydroxyacyl-CoA + NADP+ <=> Very-long-chain 3-oxoacyl-CoA + NADPH + H+ (R10826, EC 1.1.1.330). Catalysed by 17beta-estradiol 17-dehydrogenase / very-long-chain 3-oxoacyl-CoA reductase: HSD17B12.
* Very-long-chain (3R)-3-hydroxyacyl-CoA <=> Very-long-chain trans-2,3-dehydroacyl-CoA. Very-long-chain (3R)-3-hydroxyacyl-CoA <=> Very-long-chain trans-2,3-dehydroacyl-CoA + H2O (R10827, EC 4.2.1.134). Catalysed by very-long-chain (3R)-3-hydroxyacyl-CoA dehydratase: HACD2 (128810041), HACD1 (128811960), HACD3 (128813265), HACD4 (128822223).
* 1-Phosphatidyl-1D-myo-inositol 3,5-bisphosphate <=> 1-Phosphatidyl-1D-myo-inositol 5-phosphate. 1-Phosphatidyl-1D-myo-inositol 3,5-bisphosphate + H2O <=> 1-Phosphatidyl-1D-myo-inositol 5-phosphate + Orthophosphate (R10928, EC 3.1.3.95). Catalysed by myotubularin: MTM1; myotubularin-related protein 1/2: MTMR2 (128803422), MTMR1 (128814297); myotubularin-related protein 3/4: MTMR3 (128816507), MTMR4 (128817436); myotubularin-related protein 14: MTMR14 (128813742).
* 1-Phosphatidyl-1D-myo-inositol 5-phosphate <=> 1-Phosphatidyl-D-myo-inositol 4,5-bisphosphate. ATP + 1-Phosphatidyl-1D-myo-inositol 5-phosphate <=> ADP + 1-Phosphatidyl-D-myo-inositol 4,5-bisphosphate (R05803, EC 2.7.1.149). Catalysed by 1-phosphatidylinositol-5-phosphate 4-kinase: 128802990, PIP4K2A (128803544), PIP4K2B (128819796).
* (S)-2-Aminobutanoate <=> 2-Oxobutanoate. (S)-2-Aminobutanoate + 2-Oxoglutarate <=> 2-Oxobutanoate + L-Glutamate (R10991, EC 2.6.1.42). Catalysed by branched-chain amino acid aminotransferase: BCAT1.
* (S)-2-Aminobutanoate <=> 2-Oxobutanoate. L-Alanine + 2-Oxobutanoate <=> Pyruvate + (S)-2-Aminobutanoate (R10992, EC 2.6.1.44). Catalysed by alanine-glyoxylate transaminase / (R)-3-amino-2-methylpropionate-pyruvate transaminase: AGXT2.
* (S)-2-Aminobutanoate <=> gamma-L-Glutamyl-L-2-aminobutyrate. ATP + L-Glutamate + (S)-2-Aminobutanoate <=> ADP + Orthophosphate + gamma-L-Glutamyl-L-2-aminobutyrate (R10993, EC 6.3.2.2). Catalysed by glutamate---cysteine ligase catalytic subunit: GCLC; glutamate---cysteine ligase regulatory subunit: GCLM.
* gamma-L-Glutamyl-L-2-aminobutyrate <=> Ophthalmate. ATP + gamma-L-Glutamyl-L-2-aminobutyrate + Glycine <=> ADP + Orthophosphate + Ophthalmate (R10994, EC 6.3.2.3). Catalysed by glutathione synthase: GSS.
* 1-Phosphatidyl-1D-myo-inositol 3,5-bisphosphate <=> 1-Phosphatidyl-1D-myo-inositol 3-phosphate. 1-Phosphatidyl-1D-myo-inositol 3,5-bisphosphate + H2O <=> 1-Phosphatidyl-1D-myo-inositol 3-phosphate + Orthophosphate (R12124, EC 3.1.3.-). Catalysed by phosphatidylinositol 3,5-bisphosphate 5-phosphatase: FIG4 (128804664).
* Polyprenol <=> Dolichol. Dolichol + NADP+ <=> Polyprenol + NADPH + H+ (R12299, EC 1.3.1.94). Catalysed by 3-oxo-5-alpha-steroid 4-dehydrogenase 3 / polyprenol reductase: SRD5A3.
* Dolichol <=> Dolichyl phosphate. CTP + Dolichol <=> CDP + Dolichyl phosphate (R01018, EC 2.7.1.108). Catalysed by dolichol kinase: DOLK (128817608).
* Dolichal <=> ditrans,polycis-Polyprenal. Dolichal + NADP+ <=> ditrans,polycis-Polyprenal + NADPH + H+ (R13444, EC 1.3.1.94). Catalysed by 3-oxo-5-alpha-steroid 4-dehydrogenase 3 / polyprenol reductase: SRD5A3.
* C22972 <=> C22966 + Hexadecanoic acid. C22972 + H2O <=> C22966 + Hexadecanoic acid (R12687, EC 3.-.-.-). Catalysed by GPI inositol-deacylase: PGAP1.
* C22966 <=> C22967. C22966 + H2O <=> C22967 + Unsaturated fatty acid (R13395, EC 3.1.1.-). Catalysed by post-GPI attachment to proteins factor 3: PGAP3.
* Globo-H <=> Globo-A. Globo-H + UDP-N-acetyl-D-galactosamine <=> Globo-A + UDP (R13171, EC 2.4.1.40). Catalysed by histo-blood group ABO system transferase: 128819659.
* Globo-H <=> Globo-B. Globo-H + UDP-D-galactose <=> Globo-B + UDP (R13172, EC 2.4.1.37). Catalysed by histo-blood group ABO system transferase: 128819659.
* (GlcN)1 (Man)3 (EtN)2 (P)2 (protein)1 (Ino-P)1 <=> (GalNAc)1 (GlcN)1 (Man)3 (EtN)2 (P)2 (protein)1 (Ino-P)1. UDP-N-acetyl-D-galactosamine + G13046 <=> UDP + G13350 (R13390). Catalysed by post-GPI attachment to proteins factor 4: PGAP4 (128821587).
* Acyl-[acyl-carrier protein] + Malonyl-[acyl-carrier protein] <=> 3-Oxoacyl-[acyl-carrier protein] + CO2 + Acyl-carrier protein (R02768, EC 2.3.1.179). Catalysed by 3-oxoacyl-[acyl-carrier-protein] synthase II: OXSM.

## Other genes on the map
* CYTB (63024195): ubiquinol-cytochrome c reductase cytochrome b subunit [K00412]
* 128814035: ubiquinol-cytochrome c reductase core subunit 1 [K00414]
* 128815237: ubiquinol-cytochrome c reductase core subunit 2 [K00415]
* 128811296: ubiquinol-cytochrome c reductase subunit 6 [K00416]
* 128814805: ubiquinol-cytochrome c reductase subunit 8 [K00418]
* SCD5 (128806800): stearoyl-CoA desaturase (Delta-9 desaturase) [K00507; EC 1.14.19.1]
* SCD (128810960): stearoyl-CoA desaturase (Delta-9 desaturase) [K00507; EC 1.14.19.1]
* ST6GAL2 (128804256): beta-galactoside alpha-2,6-sialyltransferase (sialyltransferase 2) [K00779; EC 2.4.3.1]
* ATP4A (128803008): H+/K+-exchanging ATPase subunit alpha [K01542; EC 7.2.2.19]
* ATP4B (128803977): H+/K+-exchanging ATPase subunit beta [K01543; EC 7.2.2.19]
* ATP12A (128817935): non-gastric H+/K+-exchanging ATPase [K01544; EC 7.2.2.19]
* ATP8 (63024183): F-type H+-transporting ATPase subunit 8 [K02125]
* ATP6 (63024184): F-type H+-transporting ATPase subunit a [K02126]
* ATP5PB (128818752): F-type H+-transporting ATPase subunit b [K02127]
* ATP5MC3 (128810281): F-type H+-transporting ATPase subunit c [K02128]
* ATP5MC1 (128819561): F-type H+-transporting ATPase subunit c [K02128]
* ATP5ME (128821944): F-type H+-transporting ATPase subunit e [K02129]
* ATP5F1A (128822237): F-type H+-transporting ATPase subunit alpha [K02132]
* 128822721: F-type H+-transporting ATPase subunit alpha [K02132]
* ATP5F1B (128822869): F-type H+-transporting ATPase subunit beta [K02133; EC 7.1.2.2]
* ATP5F1D (128819387): F-type H+-transporting ATPase subunit delta [K02134]
* ATP5F1E (128815752): F-type H+-transporting ATPase subunit epsilon [K02135]
* ATP5F1C (128807331): F-type H+-transporting ATPase subunit gamma [K02136]
* ATP5PO (128804332): F-type H+-transporting ATPase subunit O [K02137]
* ATP5PD (128816766): F-type H+-transporting ATPase subunit d [K02138]
* ATP5MG (128817955): F-type H+-transporting ATPase subunit g [K02140]
* ATP6V1H (128809278): V-type H+-transporting ATPase subunit H [K02144]
* ATP6V0D2 (128810773): V-type H+-transporting ATPase subunit d [K02146]
* ATP6V0D1 (128812628): V-type H+-transporting ATPase subunit d [K02146]
* ATP6V1B1 (128806859): V-type H+-transporting ATPase subunit B [K02147]
* ATP6V1B2 (128820142): V-type H+-transporting ATPase subunit B [K02147]
* ATP6V1C2 (128804616): V-type H+-transporting ATPase subunit C [K02148]
* ATP6V1C1 (128808696): V-type H+-transporting ATPase subunit C [K02148]
* ATP6V1D (128809566): V-type H+-transporting ATPase subunit D [K02149]
* ATP6V1E1 (128807547): V-type H+-transporting ATPase subunit E [K02150]
* ATP6V1G3 (128811493): V-type H+-transporting ATPase subunit G [K02152]
* ATP6V1G1 (128817814): V-type H+-transporting ATPase subunit G [K02152]
* 128810822: V-type H+-transporting ATPase subunit e [K02153]
* ATP6V0E1 (128815020): V-type H+-transporting ATPase subunit e [K02153]
* ATP6V0A4 (128807755): V-type H+-transporting ATPase subunit a [K02154]
* TCIRG1 (128808626): V-type H+-transporting ATPase subunit a [K02154]
* ATP6V0A2 (128816249): V-type H+-transporting ATPase subunit a [K02154]
* ATP6V0A1 (128819697): V-type H+-transporting ATPase subunit a [K02154]
* ATP6V0C (128815269): V-type H+-transporting ATPase 16kDa proteolipid subunit [K02155]
* COX1 (63024178): cytochrome c oxidase subunit 1 [K02256; EC 7.1.1.9]
* 128804259: cytochrome c oxidase assembly protein subunit 17 [K02260]
* COX3 (63024185): cytochrome c oxidase subunit 3 [K02262]
* 128813084: cytochrome c oxidase subunit 4 [K02263]
* 128820055: cytochrome c oxidase subunit 5b [K02265]
* 128802819: cytochrome c oxidase subunit 6b [K02267]
* 128817889: cytochrome c oxidase subunit 6c [K02268]
* 128814266: cytochrome c oxidase subunit 7b [K02271]
* 128821858: cytochrome c oxidase subunit 7c [K02272]
* NDST2 (128810522): heparan sulfate N-deacetylase/N-sulfotransferase NDST2 [K02577; EC 3.5.1.-, 2.8.2.8]
* 128806601: heparan sulfate N-deacetylase/N-sulfotransferase NDST3 [K02578; EC 3.5.1.-, 2.8.2.8]
* ATP6V0B (128811747): V-type H+-transporting ATPase 21kDa proteolipid subunit [K03661]
* NDUFS4 (128821975): NADH dehydrogenase (ubiquinone) Fe-S protein 4 [K03937]
* NDUFS5 (128818959): NADH dehydrogenase (ubiquinone) Fe-S protein 5 [K03938]
* NDUFS6 (128814367): NADH dehydrogenase (ubiquinone) Fe-S protein 6 [K03939]
* NDUFV3 (128803631): NADH dehydrogenase (ubiquinone) flavoprotein 3 [K03944]
* NDUFA2 (128814979): NADH dehydrogenase (ubiquinone) 1 alpha subcomplex subunit 2 [K03946]
* NDUFA5 (128808104): NADH dehydrogenase (ubiquinone) 1 alpha subcomplex subunit 5 [K03949]
* NDUFA8 (128817833): NADH dehydrogenase (ubiquinone) 1 alpha subcomplex subunit 8 [K03952]
* NDUFA9 (128807660): NADH dehydrogenase (ubiquinone) 1 alpha subcomplex subunit 9 [K03953]
* NDUFAB1 (128815573): NADH dehydrogenase (ubiquinone) 1 alpha/beta subcomplex 1, acyl-carrier protein [K03955]
* NDUFB2 (128807862): NADH dehydrogenase (ubiquinone) 1 beta subcomplex subunit 2 [K03958]
* NDUFB3 (128809718): NADH dehydrogenase (ubiquinone) 1 beta subcomplex subunit 3 [K03959]
* NDUFB5 (128812420): NADH dehydrogenase (ubiquinone) 1 beta subcomplex subunit 5 [K03961]
* NDUFB8 (128810476): NADH dehydrogenase (ubiquinone) 1 beta subcomplex subunit 8 [K03964]
* NDUFB10 (128815134): NADH dehydrogenase (ubiquinone) 1 beta subcomplex subunit 10 [K03966]
* PIGK (128811795): GPI-anchor transamidase subunit K [K05290]
* PIGS (128817420): GPI-anchor transamidase subunit S [K05291]
* PIGT (128815680): GPI-anchor transamidase subunit T [K05292]
* PIGU (128816092): GPI-anchor transamidase subunit U [K05293]
* 128816750: cytochrome c [K08738]
* CHST8 (128812692): carbohydrate 4-sulfotransferase 8 [K09672; EC 2.8.2.-]
* B3GAT2 (128804924): galactosylgalactosylxylosylprotein 3-beta-glucuronosyltransferase 2 [K10157; EC 2.4.1.135]
* NDUFA12 (128807329): NADH dehydrogenase (ubiquinone) 1 alpha subcomplex subunit 12 [K11352]
* NDUFA13 (128819394): NADH dehydrogenase (ubiquinone) 1 alpha subcomplex subunit 13 [K11353]
* 128821023: 6-phosphofructo-2-kinase / fructose-2,6-biphosphatase 1 [K19028; EC 2.7.1.105, 3.1.3.46]
* PFKFB2 (128818676): 6-phosphofructo-2-kinase / fructose-2,6-biphosphatase 2 [K19029; EC 2.7.1.105, 3.1.3.46]
* 128813940: 6-phosphofructo-2-kinase / fructose-2,6-biphosphatase 4 [K19030; EC 2.7.1.105, 3.1.3.46]

## Modules complete in this genome
* GABA (gamma-Aminobutyrate) shunt (M00027)
* Thyroid hormone biosynthesis, tyrosine => triiodothyronine/thyroxine (M00043)
* C10-C20 isoprenoid biosynthesis, non-plant eukaryotes (M00367)
* Ubiquinone biosynthesis, eukaryotes, 4-hydroxybenzoate + polyprenyl-PP => ubiquinone (M00128)
* Adenine ribonucleotide biosynthesis, IMP => ADP,ATP (M00049)
* Inositol phosphate metabolism, PI=> PIP2 => Ins(1,4,5)P3 => Ins(1,3,4,5)P4 (M00130)
* Inositol phosphate metabolism, Ins(1,3,4)P3 => phytate (M00132)
* Polyamine biosynthesis, arginine => ornithine => putrescine (M00134)
* Lysine degradation, lysine => saccharopine => acetoacetyl-CoA (M00032)
* Deoxyribonucleotide biosynthesis, ADP/GDP/CDP/UDP => dATP/dGTP/dCTP/dUTP (M00053)
* Leucine degradation, leucine => acetoacetate + acetyl-CoA (M00036)
* beta-Oxidation, acyl-CoA synthesis (M00086)
* Lactosylceramide biosynthesis (M00066)
* Glycosaminoglycan biosynthesis, chondroitin sulfate backbone (M00058)
* Melatonin biosynthesis, animals, tryptophan => serotonin => melatonin (M00037)
* Tryptophan metabolism, tryptophan => kynurenine => 2-aminomuconate (M00038)
* Catecholamine biosynthesis, tyrosine => dopamine => noradrenaline => adrenaline (M00042)
* Creatine pathway (M00047)
* NADH dehydrogenase (ubiquinone) Fe-S protein/flavoprotein complex, mitochondria (M00143)
* Citrate cycle, first carbon oxidation, oxaloacetate => 2-oxoglutarate (M00010)
* PRPP biosynthesis, ribose-5P => PRPP (M00005)
* Pentose phosphate pathway, oxidative phase, glucose-6P => ribulose-5P (M00006)
* Glutathione biosynthesis, glutamate => glutathione (M00118)
* Fatty acid elongation in endoplasmic reticulum (M00415)
* Acylglycerol degradation (M00098)
* Sphingosine biosynthesis (M00099)
* Sphingosine degradation (M00100)
* Cytochrome bc1 complex respiratory unit (M00151)
* UDP-Glc biosynthesis, Glc => UDP-Glc (M00549)
* Betaine biosynthesis, choline => betaine (M00555)
* UDP-Gal biosynthesis, Gal => UDP-Gal (M00554)
* Sulfoglycolipids biosynthesis, ceramide/1-alkyl-2-acylglycerol => sulfatide/seminolipid (M00067)
* Glycosphingolipid biosynthesis, lacto-series, LacCer => Lc4Cer (M00070)
* Glycosphingolipid biosynthesis, neolacto-series, LacCer => nLc4Cer (M00071)
* N-glycosylation by oligosaccharyltransferase (M00072)
* N-glycan biosynthesis, complex type (M00075)
* V-type ATPase, eukaryotes (M00160)
* Heparan sulfate degradation (M00078)
* Fatty acid biosynthesis, initiation (M00082)
* Fatty acid biosynthesis, elongation (M00083)
* Pyruvate oxidation, pyruvate => acetyl-CoA (M00307)
* Fatty acid elongation in mitochondria (M00085)
* beta-Oxidation (M00087)
* Triacylglycerol biosynthesis (M00089)
* Phosphatidylcholine (PC) biosynthesis, choline => PC (M00090)
* Ceramide biosynthesis (M00094)
* Heme biosynthesis, animals and fungi, glycine => heme (M00868)
* Glycogen biosynthesis, glucose-1P => glycogen/starch (M00854)
* Lipoic acid biosynthesis, eukaryotes, octanoyl-ACP => dihydrolipoyl-H (M00882)
* Lipoic acid biosynthesis, animals and bacteria, octanoyl-ACP => dihydrolipoyl-H => dihydrolipoyl-E2 (M00883)
* UDP-GlcNAc biosynthesis, eukaryotes, Fru-6P => UDP-GlcNAc (M00892)
* beta-Oxidation, peroxisome, tri/dihydroxycholestanoyl-CoA => choloyl/chenodeoxycholoyl-CoA (M00862)
* CMP-Neu5Ac/Neu5Gc biosynthesis, animals, UDP-GlcNAc => CMP-Neu5Ac => CMP-Neu5Gc (M00955)
* Betaine metabolism, animals, betaine => glycine (M00974)
* NAD biosynthesis, tryptophan => quinolinate => NAD (M00912)
* GDP-L-Fuc biosynthesis, GDP-Man => GDP-L-Fuc (M01016)
* GPI-anchor remodeling (M00983)
* UDP-GlcNAc biosynthesis, GlcNAc => UDP-GlcNAc (M01003)
* GDP-Man biosynthesis, Man => GDP-Man (M01015)
* GDP-Man biosynthesis, Fru-6P => GDP-Man (M01000)
* C19-Steroid hormone biosynthesis, pregnenolone => testosterone => dihydrotestosterone (M00976)
